One subsystem of Bacteroides sp. D2 (cgj-tang/MAMBO_MCMC_run), a genome-scale metabolic model of Bacteroides sp. D2: 15 reactions and 102 genes.
The model file names no subsystems; reactions are grouped by the subsystem or pathway that their identifiers have in BiGG, VMH, KEGG or MetaCyc, so a group may be only a fragment of its pathway.

- ATP + H2O => ADP + H+ + phosphate in the cytosol. DM atp(c), no gene assigned.
- => DNA replication in the cytosol. DNA replication, encoded by (0000000.0.peg.1578 and 0000000.0.peg.1783 and 0000000.0.peg.2145 and 0000000.0.peg.2341 and 0000000.0.peg.2699 and 0000000.0.peg.2836 and 0000000.0.peg.309 and 0000000.0.peg.3275 and 0000000.0.peg.3397 and 0000000.0.peg.3563 and 0000000.0.peg.3899 and 0000000.0.peg.3976 and 0000000.0.peg.4 and 0000000.0.peg.4262 and 0000000.0.peg.4306 and 0000000.0.peg.4311 and 0000000.0.peg.4466 and 0000000.0.peg.4484 and 0000000.0.peg.4615 and 0000000.0.peg.5118) or (0000000.0.peg.1578 and 0000000.0.peg.1783 and 0000000.0.peg.2145 and 0000000.0.peg.2341 and 0000000.0.peg.2699 and 0000000.0.peg.2836 and 0000000.0.peg.309 and 0000000.0.peg.3275 and 0000000.0.peg.3899 and 0000000.0.peg.3976 and 0000000.0.peg.4 and 0000000.0.peg.4262 and 0000000.0.peg.4306 and 0000000.0.peg.4311 and 0000000.0.peg.4484 and 0000000.0.peg.5118) or (0000000.0.peg.1578 and 0000000.0.peg.1783 and 0000000.0.peg.2145 and 0000000.0.peg.2341 and 0000000.0.peg.2699 and 0000000.0.peg.2836 and 0000000.0.peg.3275 and 0000000.0.peg.3397 and 0000000.0.peg.3899 and 0000000.0.peg.3976 and 0000000.0.peg.4 and 0000000.0.peg.4262 and 0000000.0.peg.4306 and 0000000.0.peg.4311 and 0000000.0.peg.4484 and 0000000.0.peg.5118) or (0000000.0.peg.1783 and 0000000.0.peg.2145 and 0000000.0.peg.2341 and 0000000.0.peg.2699 and 0000000.0.peg.2836 and 0000000.0.peg.309 and 0000000.0.peg.3275 and 0000000.0.peg.3899 and 0000000.0.peg.3976 and 0000000.0.peg.4 and 0000000.0.peg.4262 and 0000000.0.peg.4306 and 0000000.0.peg.4311 and 0000000.0.peg.4466 and 0000000.0.peg.4484 and 0000000.0.peg.5118) or (0000000.0.peg.1783 and 0000000.0.peg.2145 and 0000000.0.peg.2341 and 0000000.0.peg.2699 and 0000000.0.peg.2836 and 0000000.0.peg.309 and 0000000.0.peg.3275 and 0000000.0.peg.3899 and 0000000.0.peg.3976 and 0000000.0.peg.4 and 0000000.0.peg.4262 and 0000000.0.peg.4306 and 0000000.0.peg.4311 and 0000000.0.peg.4484 and 0000000.0.peg.4615 and 0000000.0.peg.5118) or (0000000.0.peg.1783 and 0000000.0.peg.2145 and 0000000.0.peg.2341 and 0000000.0.peg.2699 and 0000000.0.peg.2836 and 0000000.0.peg.3275 and 0000000.0.peg.3397 and 0000000.0.peg.3899 and 0000000.0.peg.3976 and 0000000.0.peg.4 and 0000000.0.peg.4262 and 0000000.0.peg.4306 and 0000000.0.peg.4311 and 0000000.0.peg.4466 and 0000000.0.peg.4484 and 0000000.0.peg.5118).
- => Protein biosynthesis in the cytosol. Protein biosynthesis, encoded by (0000000.0.peg.1179 and 0000000.0.peg.1229 and 0000000.0.peg.1230 and 0000000.0.peg.1231 and 0000000.0.peg.1498 and 0000000.0.peg.1536 and 0000000.0.peg.1628 and 0000000.0.peg.1629 and 0000000.0.peg.1630 and 0000000.0.peg.1642 and 0000000.0.peg.1651 and 0000000.0.peg.1673 and 0000000.0.peg.1857 and 0000000.0.peg.1945 and 0000000.0.peg.21 and 0000000.0.peg.2193 and 0000000.0.peg.22 and 0000000.0.peg.2290 and 0000000.0.peg.2434 and 0000000.0.peg.2571 and 0000000.0.peg.2835 and 0000000.0.peg.2926 and 0000000.0.peg.3079 and 0000000.0.peg.3194 and 0000000.0.peg.3217 and 0000000.0.peg.33 and 0000000.0.peg.3306 and 0000000.0.peg.3879 and 0000000.0.peg.3917 and 0000000.0.peg.3918 and 0000000.0.peg.3919 and 0000000.0.peg.4277 and 0000000.0.peg.429 and 0000000.0.peg.430 and 0000000.0.peg.432 and 0000000.0.peg.4381 and 0000000.0.peg.4743 and 0000000.0.peg.4857 and 0000000.0.peg.4997 and 0000000.0.peg.5122 and 0000000.0.peg.5127 and 0000000.0.peg.5134 and 0000000.0.peg.5135 and 0000000.0.peg.5136 and 0000000.0.peg.5140 and 0000000.0.peg.5141 and 0000000.0.peg.5143 and 0000000.0.peg.5144 and 0000000.0.peg.5145 and 0000000.0.peg.5146 and 0000000.0.peg.5147 and 0000000.0.peg.5148 and 0000000.0.peg.5149 and 0000000.0.peg.5150 and 0000000.0.peg.5151 and 0000000.0.peg.5152 and 0000000.0.peg.5153 and 0000000.0.peg.5154 and 0000000.0.peg.5155 and 0000000.0.peg.5156 and 0000000.0.peg.5157 and 0000000.0.peg.5158 and 0000000.0.peg.5159 and 0000000.0.peg.5160 and 0000000.0.peg.5161 and 0000000.0.peg.5162 and 0000000.0.peg.5163 and 0000000.0.peg.5167 and 0000000.0.peg.5168 and 0000000.0.peg.5169 and 0000000.0.peg.5170 and 0000000.0.peg.5172 and 0000000.0.peg.943) or (0000000.0.peg.1179 and 0000000.0.peg.1229 and 0000000.0.peg.1230 and 0000000.0.peg.1231 and 0000000.0.peg.1498 and 0000000.0.peg.1536 and 0000000.0.peg.1628 and 0000000.0.peg.1629 and 0000000.0.peg.1630 and 0000000.0.peg.1642 and 0000000.0.peg.1651 and 0000000.0.peg.1673 and 0000000.0.peg.1857 and 0000000.0.peg.1945 and 0000000.0.peg.21 and 0000000.0.peg.2193 and 0000000.0.peg.22 and 0000000.0.peg.2290 and 0000000.0.peg.2434 and 0000000.0.peg.2571 and 0000000.0.peg.2835 and 0000000.0.peg.2926 and 0000000.0.peg.3079 and 0000000.0.peg.3194 and 0000000.0.peg.3217 and 0000000.0.peg.33 and 0000000.0.peg.3306 and 0000000.0.peg.3879 and 0000000.0.peg.3917 and 0000000.0.peg.3918 and 0000000.0.peg.3919 and 0000000.0.peg.4277 and 0000000.0.peg.429 and 0000000.0.peg.430 and 0000000.0.peg.432 and 0000000.0.peg.4743 and 0000000.0.peg.4857 and 0000000.0.peg.4997 and 0000000.0.peg.5122 and 0000000.0.peg.5127 and 0000000.0.peg.5134 and 0000000.0.peg.5135 and 0000000.0.peg.5136 and 0000000.0.peg.5140 and 0000000.0.peg.5141 and 0000000.0.peg.5143 and 0000000.0.peg.5144 and 0000000.0.peg.5145 and 0000000.0.peg.5146 and 0000000.0.peg.5147 and 0000000.0.peg.5148 and 0000000.0.peg.5149 and 0000000.0.peg.5150 and 0000000.0.peg.5151 and 0000000.0.peg.5152 and 0000000.0.peg.5153 and 0000000.0.peg.5154 and 0000000.0.peg.5155 and 0000000.0.peg.5156 and 0000000.0.peg.5157 and 0000000.0.peg.5158 and 0000000.0.peg.5159 and 0000000.0.peg.5160 and 0000000.0.peg.5161 and 0000000.0.peg.5162 and 0000000.0.peg.5163 and 0000000.0.peg.5167 and 0000000.0.peg.5168 and 0000000.0.peg.5169 and 0000000.0.peg.5170 and 0000000.0.peg.5172 and 0000000.0.peg.911 and 0000000.0.peg.943).
- => RNA transcription in the cytosol. RNA transcription, encoded by 0000000.0.peg.1860 and 0000000.0.peg.2863 and 0000000.0.peg.3627 and 0000000.0.peg.3746 and 0000000.0.peg.4310 and 0000000.0.peg.5137 and 0000000.0.peg.5138 and 0000000.0.peg.5171.
Boundary reactions, cytosol, leaves the system: 4-Hydroxy-benzyl alcohol; S-Adenosyl-4-methylthio-2-oxobutanoate; Biotin; 5-Deoxyadenosine; Protoheme.
Boundary reactions, extracellular, leaves the system: Arabinotriose; Isocaproate; Isovalerate, 3-Methylbutanoate; Lead.
Boundary reactions, cytosol, both ways: 5,6-Dimethylbenzimidazole; Sulfur.

Genes: 0000000.0.peg.1578, 0000000.0.peg.1783, 0000000.0.peg.2145, 0000000.0.peg.2341, 0000000.0.peg.2699, 0000000.0.peg.2836, 0000000.0.peg.309, 0000000.0.peg.3275, 0000000.0.peg.3397, 0000000.0.peg.3563, 0000000.0.peg.3899, 0000000.0.peg.3976, 0000000.0.peg.4, 0000000.0.peg.4262, 0000000.0.peg.4306, 0000000.0.peg.4311, 0000000.0.peg.4466, 0000000.0.peg.4484, 0000000.0.peg.4615, 0000000.0.peg.5118, 0000000.0.peg.1179, 0000000.0.peg.1229, 0000000.0.peg.1230, 0000000.0.peg.1231, 0000000.0.peg.1498, 0000000.0.peg.1536, 0000000.0.peg.1628, 0000000.0.peg.1629, 0000000.0.peg.1630, 0000000.0.peg.1642, 0000000.0.peg.1651, 0000000.0.peg.1673, 0000000.0.peg.1857, 0000000.0.peg.1945, 0000000.0.peg.21, 0000000.0.peg.2193, 0000000.0.peg.22, 0000000.0.peg.2290, 0000000.0.peg.2434, 0000000.0.peg.2571, 0000000.0.peg.2835, 0000000.0.peg.2926, 0000000.0.peg.3079, 0000000.0.peg.3194, 0000000.0.peg.3217, 0000000.0.peg.33, 0000000.0.peg.3306, 0000000.0.peg.3879, 0000000.0.peg.3917, 0000000.0.peg.3918, 0000000.0.peg.3919, 0000000.0.peg.4277, 0000000.0.peg.429, 0000000.0.peg.430, 0000000.0.peg.432, 0000000.0.peg.4381, 0000000.0.peg.4743, 0000000.0.peg.4857, 0000000.0.peg.4997, 0000000.0.peg.5122, 0000000.0.peg.5127, 0000000.0.peg.5134, 0000000.0.peg.5135, 0000000.0.peg.5136, 0000000.0.peg.5140, 0000000.0.peg.5141, 0000000.0.peg.5143, 0000000.0.peg.5144, 0000000.0.peg.5145, 0000000.0.peg.5146, 0000000.0.peg.5147, 0000000.0.peg.5148, 0000000.0.peg.5149, 0000000.0.peg.5150, 0000000.0.peg.5151, 0000000.0.peg.5152, 0000000.0.peg.5153, 0000000.0.peg.5154, 0000000.0.peg.5155, 0000000.0.peg.5156, 0000000.0.peg.5157, 0000000.0.peg.5158, 0000000.0.peg.5159, 0000000.0.peg.5160, 0000000.0.peg.5161, 0000000.0.peg.5162, 0000000.0.peg.5163, 0000000.0.peg.5167, 0000000.0.peg.5168, 0000000.0.peg.5169, 0000000.0.peg.5170, 0000000.0.peg.5172, 0000000.0.peg.943, 0000000.0.peg.911, 0000000.0.peg.1860, 0000000.0.peg.2863, 0000000.0.peg.3627, 0000000.0.peg.3746, 0000000.0.peg.4310, 0000000.0.peg.5137, 0000000.0.peg.5138, 0000000.0.peg.5171

Subsystem: Exchange/demand reaction